A KEGG organism pathway
Organism: Anoxybacillus sp. B7M1 (Prokaryotes > Bacteria > Bacilli > Anoxybacillus)
Projected from a reference pathway through KEGG orthologs, so not all of it need apply to this organism.

Reaction sequence 1
1. Pyruvate + Thiamin diphosphate => 2-(alpha-Hydroxyethyl)thiamine diphosphate. Pyruvate + Thiamin diphosphate <=> 2-(alpha-Hydroxyethyl)thiamine diphosphate + CO2 (R00014, EC 1.2.4.1). Catalysed by pyruvate dehydrogenase E1 component subunit alpha: pdhA (GFC29_237); pyruvate dehydrogenase E1 component subunit beta: pdhB (GFC29_238).
2. 2-(alpha-Hydroxyethyl)thiamine diphosphate + Enzyme N6-(lipoyl)lysine <=> [Dihydrolipoyllysine-residue acetyltransferase] S-acetyldihydrolipoyllysine + Thiamin diphosphate (R03270, EC 1.2.4.1). Catalysed by pyruvate dehydrogenase E1 component subunit alpha: pdhA; pyruvate dehydrogenase E1 component subunit beta: pdhB.
3. [Dihydrolipoyllysine-residue acetyltransferase] S-acetyldihydrolipoyllysine => Acetyl-CoA + Enzyme N6-(dihydrolipoyl)lysine. Acetyl-CoA + Enzyme N6-(dihydrolipoyl)lysine <=> CoA + [Dihydrolipoyllysine-residue acetyltransferase] S-acetyldihydrolipoyllysine (R02569, EC 2.3.1.12). Catalysed by pyruvate dehydrogenase E2 component (dihydrolipoyllysine-residue acetyltransferase): GFC29_16, GFC29_3197, pdhC (GFC29_239).
  Alternative to steps 1-3: Pyruvate => Acetyl-CoA. Pyruvate + CoA + NAD+ <=> Acetyl-CoA + CO2 + NADH + H+ (R00209, EC 1.2.1.104). Catalysed by pyruvate dehydrogenase E1 component subunit alpha: pdhA; pyruvate dehydrogenase E1 component subunit beta: pdhB; dihydrolipoyl dehydrogenase: lpdA (GFC29_17), lpdA (GFC29_1192), lpdA (GFC29_1636), lpdA (GFC29_240); pyruvate dehydrogenase E2 component (dihydrolipoyllysine-residue acetyltransferase): GFC29_16, GFC29_3197, pdhC.
4. Enzyme N6-(dihydrolipoyl)lysine <=> Enzyme N6-(lipoyl)lysine. Enzyme N6-(dihydrolipoyl)lysine + NAD+ <=> Enzyme N6-(lipoyl)lysine + NADH + H+ (R07618, EC 1.8.1.4). Catalysed by dihydrolipoyl dehydrogenase: lpdA.

Reaction sequence 2
1. Glycine + Lipoylprotein <=> [Protein]-S8-aminomethyldihydrolipoyllysine + CO2 (R03425, EC 1.4.4.2). Catalysed by glycine cleavage system P protein (glycine dehydrogenase) subunit 1: GFC29_1686; glycine cleavage system P protein (glycine dehydrogenase) subunit 2: GFC29_1685.
2. [Protein]-S8-aminomethyldihydrolipoyllysine + Tetrahydrofolate <=> Dihydrolipoylprotein + 5,10-Methylenetetrahydrofolate + Ammonia (R04125, EC 2.1.2.10). Catalysed by glycine cleavage system T protein (aminomethyltransferase): gcvT (GFC29_1687).
3. Dihydrolipoylprotein <=> Lipoylprotein. Dihydrolipoylprotein + NAD+ <=> Lipoylprotein + NADH + H+ (R03815, EC 1.8.1.4). Catalysed by dihydrolipoyl dehydrogenase: lpdA.
4. From the substrate of step 2: Glycine + Tetrahydrofolate => Ammonia + 5,10-Methylenetetrahydrofolate. Glycine + Tetrahydrofolate + NAD+ <=> 5,10-Methylenetetrahydrofolate + Ammonia + CO2 + NADH + H+ (R01221, EC 1.4.1.27). Catalysed by glycine cleavage system P protein (glycine dehydrogenase) subunit 1: GFC29_1686; glycine cleavage system P protein (glycine dehydrogenase) subunit 2: GFC29_1685; dihydrolipoyl dehydrogenase: lpdA; glycine cleavage system T protein (aminomethyltransferase): gcvT; glycine cleavage system H protein: gcvH (GFC29_2276).

Reaction sequence 3
1. Octanoyl-[acp] => [Glycine cleavage system H]-N6-octanoyl-L-lysine. Octanoyl-[acp] + Glycine cleavage system H <=> [Glycine cleavage system H]-N6-octanoyl-L-lysine + Acyl-carrier protein (R12428, EC 2.3.1.181). Catalysed by lipoyl(octanoyl) transferase: GFC29_1683.
2. [Glycine cleavage system H]-N6-octanoyl-L-lysine => Dihydrolipoylprotein. [Glycine cleavage system H]-N6-octanoyl-L-lysine + [Fe-S] cluster scaffold protein carrying a [4Fe-4S]2+ cluster + 2 S-Adenosyl-L-methionine + 2 Reduced [2Fe-2S] ferredoxin + 8 H+ <=> Dihydrolipoylprotein + [Fe-S] cluster scaffold protein + 2 Hydrogen sulfide + 4 Fe2+ + 2 L-Methionine + 2 5'-Deoxyadenosine + 2 Oxidized [2Fe-2S] ferredoxin (R12424, EC 2.8.1.8). Catalysed by lipoyl synthase: lipA (GFC29_2256).
3. Dihydrolipoylprotein => Enzyme N6-(dihydrolipoyl)lysine. Dihydrolipoylprotein + Lipoyl-carrier protein E2 <=> Glycine cleavage system H + Enzyme N6-(dihydrolipoyl)lysine (R12432, EC 2.3.1.204). Catalysed by lipoyl-[GcvH]:protein N-lipoyltransferase: GFC29_2669.

Further reactions
  [Lipoyl-carrier protein E2]-N6-octanoyl-L-lysine => Enzyme N6-(dihydrolipoyl)lysine. [Lipoyl-carrier protein E2]-N6-octanoyl-L-lysine + [Fe-S] cluster scaffold protein carrying a [4Fe-4S]2+ cluster + 2 S-Adenosyl-L-methionine + 2 Reduced [2Fe-2S] ferredoxin + 8 H+ <=> Enzyme N6-(dihydrolipoyl)lysine + [Fe-S] cluster scaffold protein + 2 Hydrogen sulfide + 4 Fe2+ + 2 L-Methionine + 2 5'-Deoxyadenosine + 2 Oxidized [2Fe-2S] ferredoxin (R12423, EC 2.8.1.8). Catalysed by lipoyl synthase: lipA.
  Links Enzyme N6-(dihydrolipoyl)lysine + 2-Methylpropanoyl-CoA and [Dihydrolipoyllysine-residue (2-methylpropanoyl)transferase] S-(2-methylpropanoyl)dihydrolipoyllysine. 2-Methylpropanoyl-CoA + Enzyme N6-(dihydrolipoyl)lysine <=> CoA + [Dihydrolipoyllysine-residue (2-methylpropanoyl)transferase] S-(2-methylpropanoyl)dihydrolipoyllysine (R02662, EC 2.3.1.168). Catalysed by 2-oxoisovalerate dehydrogenase E2 component (dihydrolipoyl transacylase): GFC29_1633, GFC29_1194.
  Links Enzyme N6-(dihydrolipoyl)lysine + (S)-2-Methylbutanoyl-CoA and [Dihydrolipoyllysine-residue (2-methylpropanoyl)transferase] S-(2-methylbutanoyl)dihydrolipoyllysine. (S)-2-Methylbutanoyl-CoA + Enzyme N6-(dihydrolipoyl)lysine <=> CoA + [Dihydrolipoyllysine-residue (2-methylpropanoyl)transferase] S-(2-methylbutanoyl)dihydrolipoyllysine (R03174, EC 2.3.1.168). Catalysed by 2-oxoisovalerate dehydrogenase E2 component (dihydrolipoyl transacylase): GFC29_1633, GFC29_1194.
  Links Enzyme N6-(dihydrolipoyl)lysine + 3-Methylbutanoyl-CoA and [Dihydrolipoyllysine-residue (2-methylpropanoyl)transferase] S-(3-methylbutanoyl)dihydrolipoyllysine. 3-Methylbutanoyl-CoA + Enzyme N6-(dihydrolipoyl)lysine <=> CoA + [Dihydrolipoyllysine-residue (2-methylpropanoyl)transferase] S-(3-methylbutanoyl)dihydrolipoyllysine (R04097, EC 2.3.1.168). Catalysed by 2-oxoisovalerate dehydrogenase E2 component (dihydrolipoyl transacylase): GFC29_1633, GFC29_1194.
  2-Oxoglutarate + Thiamin diphosphate => 3-Carboxy-1-hydroxypropyl-ThPP. 2-Oxoglutarate + Thiamin diphosphate <=> 3-Carboxy-1-hydroxypropyl-ThPP + CO2 (R00621, EC 1.2.4.2). Catalysed by 2-oxoglutarate dehydrogenase E1 component: sucA (GFC29_942).
  3-Carboxy-1-hydroxypropyl-ThPP + Enzyme N6-(lipoyl)lysine <=> [Dihydrolipoyllysine-residue succinyltransferase] S-succinyldihydrolipoyllysine + Thiamin diphosphate (R03316, EC 1.2.4.2). Catalysed by 2-oxoglutarate dehydrogenase E1 component: sucA.
  Links Thiamin diphosphate + 3-Methyl-2-oxobutanoic acid and 2-Methyl-1-hydroxypropyl-ThPP. 3-Methyl-2-oxobutanoic acid + Thiamin diphosphate <=> 2-Methyl-1-hydroxypropyl-ThPP + CO2 (R07599, EC 1.2.4.4). Catalysed by 2-oxoisovalerate dehydrogenase E1 component subunit alpha: GFC29_1635, pdhA (GFC29_1196); 2-oxoisovalerate dehydrogenase E1 component subunit beta: bfmBAB (GFC29_1634), GFC29_1195.
  Links 2-Methyl-1-hydroxypropyl-ThPP + Enzyme N6-(lipoyl)lysine and Thiamin diphosphate + [Dihydrolipoyllysine-residue (2-methylpropanoyl)transferase] S-(2-methylpropanoyl)dihydrolipoyllysine. 2-Methyl-1-hydroxypropyl-ThPP + Enzyme N6-(lipoyl)lysine <=> [Dihydrolipoyllysine-residue (2-methylpropanoyl)transferase] S-(2-methylpropanoyl)dihydrolipoyllysine + Thiamin diphosphate (R07600, EC 1.2.4.4). Catalysed by 2-oxoisovalerate dehydrogenase E1 component subunit alpha: GFC29_1635, pdhA; 2-oxoisovalerate dehydrogenase E1 component subunit beta: bfmBAB, GFC29_1195.
  Links Thiamin diphosphate + 4-Methyl-2-oxopentanoate and 3-Methyl-1-hydroxybutyl-ThPP. 4-Methyl-2-oxopentanoate + Thiamin diphosphate <=> 3-Methyl-1-hydroxybutyl-ThPP + CO2 (R07601, EC 1.2.4.4). Catalysed by 2-oxoisovalerate dehydrogenase E1 component subunit alpha: GFC29_1635, pdhA; 2-oxoisovalerate dehydrogenase E1 component subunit beta: bfmBAB, GFC29_1195.
  Links 3-Methyl-1-hydroxybutyl-ThPP + Enzyme N6-(lipoyl)lysine and Thiamin diphosphate + [Dihydrolipoyllysine-residue (2-methylpropanoyl)transferase] S-(3-methylbutanoyl)dihydrolipoyllysine. 3-Methyl-1-hydroxybutyl-ThPP + Enzyme N6-(lipoyl)lysine <=> [Dihydrolipoyllysine-residue (2-methylpropanoyl)transferase] S-(3-methylbutanoyl)dihydrolipoyllysine + Thiamin diphosphate (R07602, EC 1.2.4.4). Catalysed by 2-oxoisovalerate dehydrogenase E1 component subunit alpha: GFC29_1635, pdhA; 2-oxoisovalerate dehydrogenase E1 component subunit beta: bfmBAB, GFC29_1195.
  Links Thiamin diphosphate + (S)-3-Methyl-2-oxopentanoic acid and 2-Methyl-1-hydroxybutyl-ThPP. (S)-3-Methyl-2-oxopentanoic acid + Thiamin diphosphate <=> 2-Methyl-1-hydroxybutyl-ThPP + CO2 (R07603, EC 1.2.4.4). Catalysed by 2-oxoisovalerate dehydrogenase E1 component subunit alpha: GFC29_1635, pdhA; 2-oxoisovalerate dehydrogenase E1 component subunit beta: bfmBAB, GFC29_1195.
  Links 2-Methyl-1-hydroxybutyl-ThPP + Enzyme N6-(lipoyl)lysine and Thiamin diphosphate + [Dihydrolipoyllysine-residue (2-methylpropanoyl)transferase] S-(2-methylbutanoyl)dihydrolipoyllysine. 2-Methyl-1-hydroxybutyl-ThPP + Enzyme N6-(lipoyl)lysine <=> [Dihydrolipoyllysine-residue (2-methylpropanoyl)transferase] S-(2-methylbutanoyl)dihydrolipoyllysine + Thiamin diphosphate (R07604, EC 1.2.4.4). Catalysed by 2-oxoisovalerate dehydrogenase E1 component subunit alpha: GFC29_1635, pdhA; 2-oxoisovalerate dehydrogenase E1 component subunit beta: bfmBAB, GFC29_1195.
  [Dihydrolipoyllysine-residue succinyltransferase] S-glutaryldihydrolipoyllysine => Enzyme N6-(dihydrolipoyl)lysine + Glutaryl-CoA. Glutaryl-CoA + Enzyme N6-(dihydrolipoyl)lysine <=> CoA + [Dihydrolipoyllysine-residue succinyltransferase] S-glutaryldihydrolipoyllysine (R02571, EC 2.3.1.61). Catalysed by 2-oxoglutarate dehydrogenase E2 component (dihydrolipoamide succinyltransferase): sucB (GFC29_941).
  [Dihydrolipoyllysine-residue succinyltransferase] S-succinyldihydrolipoyllysine => Succinyl-CoA + Enzyme N6-(dihydrolipoyl)lysine. Succinyl-CoA + Enzyme N6-(dihydrolipoyl)lysine <=> CoA + [Dihydrolipoyllysine-residue succinyltransferase] S-succinyldihydrolipoyllysine (R02570, EC 2.3.1.61). Catalysed by 2-oxoglutarate dehydrogenase E2 component (dihydrolipoamide succinyltransferase): sucB.
  (R)-Lipoate => Lipoyl-AMP. ATP + (R)-Lipoate <=> Diphosphate + Lipoyl-AMP (R07770, EC 6.3.1.20). Catalysed by lipoate---protein ligase: GFC29_2471.
  Octanoic acid => [Lipoyl-carrier protein E2]-N6-octanoyl-L-lysine. ATP + Octanoic acid + Lipoyl-carrier protein E2 <=> [Lipoyl-carrier protein E2]-N6-octanoyl-L-lysine + AMP + Diphosphate (R12429, EC 6.3.1.20). Catalysed by lipoate---protein ligase: GFC29_2471.
  (R)-Lipoate => Lipoylprotein. ATP + (R)-Lipoate + Glycine cleavage system H <=> Lipoylprotein + AMP + Diphosphate (R12433, EC 6.3.1.20). Catalysed by lipoate---protein ligase: GFC29_2471.
  Dihydrolipoate => Dihydrolipoyl-AMP. ATP + Dihydrolipoate <=> Dihydrolipoyl-AMP + Diphosphate (R12434). Catalysed by lipoate---protein ligase: GFC29_2471.
  (R)-Lipoate => Enzyme N6-(lipoyl)lysine. ATP + (R)-Lipoate + Lipoyl-carrier protein E2 <=> Enzyme N6-(lipoyl)lysine + AMP + Diphosphate (R12449, EC 6.3.1.20). Catalysed by lipoate---protein ligase: GFC29_2471.

The pathway described above: Lipoic acid metabolism - Anoxybacillus sp. B7M1
KEGG pathway anl00785
Class: Metabolism > Metabolism of cofactors and vitamins

Modules complete in this genome
  Glycine cleavage system (M00621)
  Pyruvate oxidation, pyruvate => acetyl-CoA (M00307)
  Lipoic acid biosynthesis, animals and bacteria, octanoyl-ACP => dihydrolipoyl-H => dihydrolipoyl-E2 (M00883)
